Organism: Pseudomonas aeruginosa
Category: Metabolite Pathway / Metabolic
Propagated by homology from SMP0001551

Summary
Phospholipids are membrane components in P. aeruginosa. All phospholipids contain sn-glycerol-3-phosphate esterified with fatty acids at the sn-1 and sn-2 positions. The reaction starts from a glycerone phosphate (dihydroxyacetone phosphate) produced in glycolysis. The glycerone phosphate is transformed into an sn-glycerol 3-phosphate (glycerol 3 phosphate) by NADPH-driven glycerol-3-phosphate dehydrogenase. sn-Glycerol 3-phosphate is transformed to a 1-acyl-sn-glycerol 3-phosphate (lysophosphatidic acid). This can be achieved by an sn-glycerol-3-phosphate acyltransferase that interacts either with a long-chain acyl-CoA or with an acyl-[acp]. The 1-acyl-sn-glycerol 3-phosphate is transformed into a 1,2-diacyl-sn-glycerol 3-phosphate (phosphatidic acid) through a 1-acylglycerol-3-phosphate O-acyltransferase. This compound is then converted into a CPD-diacylglycerol through a CTP phosphatidate cytididyltransferase. CPD-diacylglycerol can be transformed either into an L-1-phosphatidylserine or an L-1-phosphatidylglycerol-phosphate through a phosphatidylserine synthase or a phosphatidylglycerophosphate synthase, respectively. The L-1-phosphatidylserine transforms into L-1-phosphatidylethanolamine through a phosphatidylserine decarboxylase. On the other hand, L-1-phosphatidylglycerol-phosphate gets transformed into an L-1-phosphatidyl-glycerol through a phosphatidylglycerophosphatase. These 2 products combine to produce a cardiolipin and an ethanolamine. The L-1 phosphatidyl-glycerol can also interact with cardiolipin synthase resulting in a glycerol and a cardiolipin.

Proteins
Cardiolipin synthase A (clsA, B7V5T6); acyl-[acp]; Phosphatidylserine decarboxylase proenzyme (psd, A6VD70); Glycerol-3-phosphate acyltransferase (plsB, B7V2U0)

Metabolites
CDP-DG(16:1(9Z)/16:1(9Z)); CDP-DG(17:0cycw7/15:0cycw5); CL(16:1(9Z)/16:1(9Z)/17:0cycw7/15:0cycw5); Carbon dioxide; Coenzyme A; Cytidine monophosphate; Cytidine triphosphate; Dihydroxyacetone phosphate; Ethanolamine; Glycerol; Glycerol 3-phosphate; Hydrogen Ion; L-Serine; LPA(16:1(9Z)/0:0); NADP; NADPH; PA(16:1(9Z)/16:1(9Z)); PE(16:1(9Z)/16:1(9Z)); PG(16:1(9Z)/16:1(9Z)); PG(17:0cycw7/15:0cycw5); PGP(17:0cycw7/15:0cycw5); PS(16:1(9Z)/16:1(9Z)); Palmitoleyl-CoA; Phosphate; Pyrophosphate; Water; a holo-[acyl-carrier protein]

Reactions
1. Dihydroxyacetone phosphate + Hydrogen Ion + NADPH => NADP + Glycerol 3-phosphate; catalysed by glycerol-3-phosphate dehydrogenase (aerobic); EC 1.1.1.94
2. Palmitoleyl-CoA + Glycerol 3-phosphate => Coenzyme A + LPA(16:1(9Z)/0:0); catalysed by Glycerol-3-phosphate acyltransferase (plsB)
3. LPA(16:1(9Z)/0:0) + acyl-[acp] => a holo-[acyl-carrier protein] + PA(16:1(9Z)/16:1(9Z)); EC 2.3.1.51
4. Cytidine triphosphate + Hydrogen Ion + PA(16:1(9Z)/16:1(9Z)) => CDP-DG(16:1(9Z)/16:1(9Z)) + Pyrophosphate
5. L-Serine + CDP-DG(16:1(9Z)/16:1(9Z)) => Cytidine monophosphate + PS(16:1(9Z)/16:1(9Z)) + Hydrogen Ion
6. PS(16:1(9Z)/16:1(9Z)) + Hydrogen Ion => PE(16:1(9Z)/16:1(9Z)) + Carbon dioxide; catalysed by Phosphatidylserine decarboxylase proenzyme (psd)
7. LPA(16:1(9Z)/0:0) + Palmitoleyl-CoA => Coenzyme A + PA(16:1(9Z)/16:1(9Z))
8. acyl-[acp] + Glycerol 3-phosphate => a holo-[acyl-carrier protein] + LPA(16:1(9Z)/0:0); catalysed by Glycerol-3-phosphate acyltransferase (plsB); EC 2.3.1.15
9. CDP-DG(17:0cycw7/15:0cycw5) + Glycerol 3-phosphate => Cytidine monophosphate + Hydrogen Ion + PGP(17:0cycw7/15:0cycw5); EC 2.7.8.5
10. Water + PGP(17:0cycw7/15:0cycw5) => PG(17:0cycw7/15:0cycw5) + Phosphate; catalysed by phosphatidylglycerophosphatase
11. PG(17:0cycw7/15:0cycw5) + PG(16:1(9Z)/16:1(9Z)) => Glycerol + CL(16:1(9Z)/16:1(9Z)/17:0cycw7/15:0cycw5); catalysed by cardiolipin synthase (clsA); EC 2.7.8.-
12. PE(16:1(9Z)/16:1(9Z)) + PG(17:0cycw7/15:0cycw5) => Ethanolamine + CL(16:1(9Z)/16:1(9Z)/17:0cycw7/15:0cycw5)

Linked pathways
Glycolysis and Pyruvate Dehydrogenase (SMP0000807) via Dihydroxyacetone phosphate

References
PMID 17038190, PMID 28767643, PMID 8654980, PMID 10984043, PMID 19047519

Pathway: Phospholipid Biosynthesis CL(16:1(9Z)/16:1(9Z)/17:0cycw7/15:0cycw5) (SMP0121861, PW123169)